One subsystem of gapfilled_cpd10516_c0 (C-CoMP-STC/GEM-mit1002), a genome-scale metabolic model of an organism or community that the file does not name: 3 reactions and 4 genes.
The model file names no subsystems; reactions are grouped by the subsystem or pathway that their identifiers have in BiGG, VMH, KEGG or MetaCyc, so a group may be only a fragment of its pathway.

1. (R)-3-Hydroxybutanoate:NAD+ oxidoreductase, EC 1.1.1.30
   NAD + (R)-3-Hydroxybutanoate <-> NADH + H+ + Acetoacetate  (cytosol)
   Genes: 1395

2. succinyl-CoA:acetoacetate CoA-transferase, EC 2.8.3.5
   Succinyl-CoA + Acetoacetate <-> Succinate + Acetoacetyl-CoA  (cytosol)
   Genes: 1922 or 1921

3. (S)-3-hydroxy-3-methylglutaryl-CoA acetoacetate-lyase (acetyl-CoA-forming), EC 4.1.3.4
   HMG-CoA <-> Acetyl-CoA + Acetoacetate  (cytosol)
   Genes: 1601

Subsystem: Synthesis and degradation of ketone bodies